Sulfur metabolism in an organism or community that the file does not name
Subsystem of P1_A2 (Mvgnu/glyclact), a genome-scale metabolic model of an organism or community that the file does not name. It holds 3 reactions and 1 gene.
The model file names no subsystems; reactions are grouped by the subsystem or pathway that their identifiers have in BiGG, VMH, KEGG or MetaCyc, so a group may be only a fragment of its pathway.

1. Aminoacetaldehyde oxidation (ALDD31)
   Aminoacetaldehyde + H2O + Nicotinamide adenine dinucleotide <-> Glycine + 2 H+ + Nicotinamide adenine dinucleotide - reduced  (cytosol)
   MetaNetX MNXR95752

2. Adenosine 5'-phosphosulfate reductase; (APSR), EC 1.8.4.10
   Adenosine 5'-phosphosulfate + Reduced thioredoxin -> AMP + 2 H+ + Sulfite + Oxidized thioredoxin  (cytosol)
   Genes: AJJDEDNH_01203
   KEGG R07176; MetaNetX MNXR95901

3. Thiosulfate Reductase (TSULR3e), EC 2.8.1.3
   Oxidized glutathione + Hydrogen sulfide + Sulfite -> 2 Reduced glutathione + Thiosulfate  (cytosol)
   Rhea 14505, 14506; KEGG R01875; MetaNetX MNXR104963